# Pyrimidine metabolism - Chlamydia trachomatis D-LC
KEGG pathway ctf00240
Organism: Chlamydia trachomatis D-LC (Prokaryotes > Bacteria > Chlamydiota > Chlamydia)
The steps and any description are KEGG's general ones. This genome's genes are matched to them by orthology.
Class: Metabolism > Nucleotide metabolism

Pyrimidine ribonucleotide biosynthesis, UMP => UDP/UTP,CDP/CTP (module M00052, complete in this genome)
Step 1: UMP <=> UDP. ATP + UMP <=> ADP + UDP (R00158, EC 2.7.4.22). Catalysed by uridylate kinase: pyrH (CTDLC_0678).
Step 2: UDP <=> UTP. ATP + UDP <=> ADP + UTP (R00156, EC 2.7.4.6). Catalysed by nucleoside-diphosphate kinase: ndk (CTDLC_0500).
Step 3: UTP => CTP. ATP + UTP + Ammonia <=> ADP + Orthophosphate + CTP (R00571, EC 6.3.4.2). Catalysed by CTP synthase: pyrG (CTDLC_0183). Alternatively: ATP + UTP + L-Glutamine + H2O <=> ADP + Orthophosphate + CTP + L-Glutamate (R00573, EC 6.3.4.2). Catalysed by CTP synthase: pyrG.
Step 4: CTP <=> CDP. ATP + CDP <=> ADP + CTP (R00570, EC 2.7.4.6). Catalysed by nucleoside-diphosphate kinase: ndk.

Deoxyribonucleotide biosynthesis, ADP/GDP/CDP/UDP => dATP/dGTP/dCTP/dUTP (module M00053, complete in this genome)
Step 1: ADP => dADP. dADP + Thioredoxin disulfide + H2O <=> Thioredoxin + ADP (R02017, EC 1.17.4.1). Catalysed by ribonucleoside-diphosphate reductase alpha chain: nrdA (CTDLC_0827); ribonucleoside-diphosphate reductase beta chain: nrdB (CTDLC_0828).
Step 2: dADP => dATP. ATP + dADP <=> ADP + dATP (R01137, EC 2.7.4.6). Catalysed by nucleoside-diphosphate kinase: ndk.
Step 3: New starting compound: GDP => dGDP. dGDP + Thioredoxin disulfide + H2O <=> GDP + Thioredoxin (R02019, EC 1.17.4.1). Catalysed by ribonucleoside-diphosphate reductase alpha chain: nrdA; ribonucleoside-diphosphate reductase beta chain: nrdB.
Step 4: dGDP => dGTP. ATP + dGDP <=> ADP + dGTP (R01857, EC 2.7.4.6). Catalysed by nucleoside-diphosphate kinase: ndk.
Step 5: New starting compound: CDP => dCDP. dCDP + Thioredoxin disulfide + H2O <=> Thioredoxin + CDP (R02024, EC 1.17.4.1). Catalysed by ribonucleoside-diphosphate reductase alpha chain: nrdA; ribonucleoside-diphosphate reductase beta chain: nrdB.
Step 6: dCDP <=> dCTP. ATP + dCDP <=> ADP + dCTP (R02326, EC 2.7.4.6). Catalysed by nucleoside-diphosphate kinase: ndk.
Step 7: New starting compound: UDP => dUDP. dUDP + Thioredoxin disulfide + H2O <=> Thioredoxin + UDP (R02018, EC 1.17.4.1). Catalysed by ribonucleoside-diphosphate reductase alpha chain: nrdA; ribonucleoside-diphosphate reductase beta chain: nrdB.
Step 8: dUDP <=> dUTP. ATP + dUDP <=> ADP + dUTP (R02331, EC 2.7.4.6). Catalysed by nucleoside-diphosphate kinase: ndk.

Pyrimidine deoxyribonucleotide biosynthesis, UDP => dTTP (module M00938, partly present)
Step 1: UDP => dUDP. Reaction R02018 (nrdA, nrdB), as in step 7 of module M00053.
Step 2: dUDP <=> dUTP. Reaction R02331 (ndk), as in step 8 of module M00053.
Step 3: dUTP => dUMP. dUTP + H2O <=> dUMP + Diphosphate (R02100, EC 3.6.1.23). Catalysed by dUTP diphosphatase: dut (CTDLC_0292).
Step 4: dUMP => dTMP. Reaction R02101 or R06613. No gene is listed for this step.
Step 5: dTMP => dTDP. ATP + dTMP <=> ADP + dTDP (R02094, EC 2.7.4.9). Catalysed by dTMP kinase: tmk (CTDLC_0188).
Step 6: dTDP <=> dTTP. ATP + dTDP <=> ADP + dTTP (R02093, EC 2.7.4.6). Catalysed by nucleoside-diphosphate kinase: ndk.

Further reactions
* UMP => Uridine. UMP + H2O <=> Uridine + Orthophosphate (R00963, EC 3.1.3.5). Catalysed by 5'/3'-nucleotidase: surE (CTDLC_0218).
* dUMP => dUDP. ATP + dUMP <=> ADP + dUDP (R02098, EC 2.7.4.9). Catalysed by dTMP kinase: tmk.
* dUMP => Deoxyuridine. dUMP + H2O <=> Deoxyuridine + Orthophosphate (R02102, EC 3.1.3.5). Catalysed by 5'/3'-nucleotidase: surE.
* dTMP => Thymidine. dTMP + H2O <=> Thymidine + Orthophosphate (R01569, EC 3.1.3.5). Catalysed by 5'/3'-nucleotidase: surE.
* dTTP => dTMP. dTTP + H2O <=> dTMP + Diphosphate (R11323, EC 3.6.1.-). Catalysed by nucleoside triphosphate pyrophosphatase: maf (CTDLC_0349).
* UTP => UMP. UTP + H2O <=> UMP + Diphosphate (R00662, EC 3.6.1.-). Catalysed by nucleoside triphosphate pyrophosphatase: maf.
* CTP => CMP. CTP + H2O <=> CMP + Diphosphate (R00515, EC 3.6.1.-). Catalysed by nucleoside triphosphate pyrophosphatase: maf.
* CMP => Cytidine. CMP + H2O <=> Cytidine + Orthophosphate (R00511, EC 3.1.3.5). Catalysed by 5'/3'-nucleotidase: surE.
* CMP <=> CDP. ATP + CMP <=> ADP + CDP (R00512, EC 2.7.4.25). Catalysed by CMP/dCMP kinase: cmk (CTDLC_0452).
* dCMP => Deoxycytidine. dCMP + H2O <=> Deoxycytidine + Orthophosphate (R01664, EC 3.1.3.5). Catalysed by 5'/3'-nucleotidase: surE.
* dCMP <=> dCDP. ATP + dCMP <=> ADP + dCDP (R01665, EC 2.7.4.25). Catalysed by CMP/dCMP kinase: cmk.
* 2'-Deoxy-5-hydroxymethylcytidine-5'-diphosphate => 2'-Deoxy-5-hydroxymethylcytidine-5'-triphosphate. 2'-Deoxy-5-hydroxymethylcytidine-5'-diphosphate + ATP <=> 2'-Deoxy-5-hydroxymethylcytidine-5'-triphosphate + ADP (R00139, EC 2.7.4.6). Catalysed by nucleoside-diphosphate kinase: ndk.
* dCTP => dUTP. dCTP + H2O <=> dUTP + Ammonia (R02325, EC 3.5.4.13). Catalysed by dCTP deaminase: dcd (CTDLC_0039).
* 3'-UMP => Uridine. 3'-UMP + H2O <=> Uridine + Orthophosphate (R01877, EC 3.1.3.6). Catalysed by 5'/3'-nucleotidase: surE.
* 3'-CMP => Cytidine. 3'-CMP + H2O <=> Cytidine + Orthophosphate (R02370, EC 3.1.3.6). Catalysed by 5'/3'-nucleotidase: surE.

Modules complete in this genome
* Pyrimidine ribonucleotide biosynthesis, UMP => UDP/UTP,CDP/CTP (M00052)
* Deoxyribonucleotide biosynthesis, ADP/GDP/CDP/UDP => dATP/dGTP/dCTP/dUTP (M00053)
